One subsystem of filtered-Reactions.tbl (DriesClose/Validation-PaRMMoSaHN), a genome-scale metabolic model of an organism or community that the file does not name: 21 reactions and 10 genes.

1. GTP 7,8-8,9-dihydrolase, EC 3.5.4.16
   H2O + GTP -> 2 H+ + Formate + 7,8-Dihydroneopterin 3'-triphosphate  (cytosol)
   Genes: HFBJIN_13255
   KEGG R00424; MetaNetX MNXR100453

2. formamidopyrimidine nucleoside triphosphate amidohydrolase, EC 3.5.4.16
   H2O + Formamidopyrimidine nucleoside triphosphate <-> H+ + Formate + 2,5-Diaminopyrimidine nucleoside triphosphate  (cytosol)
   Genes: HFBJIN_13255
   MetaNetX MNXR105382

3. 2,5-Diaminopyrimidine nucleoside triphosphate mutase, EC 3.5.4.16
   2,5-Diaminopyrimidine nucleoside triphosphate <-> 2,5-Diamino-6-(5'-triphosphoryl-3',4'-trihydroxy-2'-oxopentyl)- amino-4-oxopyrimidine  (cytosol)
   Genes: HFBJIN_13255
   KEGG R05048; MetaNetX MNXR105383

4. 2-Amino-4-hydroxy-6-(erythro-1,2,3-trihydroxypropyl) dihydropteridine triphosphate hydrolase, EC 3.5.4.16
   2,5-Diamino-6-(5'-triphosphoryl-3',4'-trihydroxy-2'-oxopentyl)- amino-4-oxopyrimidine -> H2O + 7,8-Dihydroneopterin 3'-triphosphate  (cytosol)
   Genes: HFBJIN_13255
   KEGG R04639; MetaNetX MNXR105370

5. 2-Amino-4-hydroxy-6-(erythro-1,2,3-trihydroxypropyl) dihydropteridine triphosphate phosphohydrolase (alkaline optimum), EC 3.1.3.1
   3 H2O + 7,8-Dihydroneopterin 3'-triphosphate -> 3 Phosphate + 2 H+ + Dihydroneopterin  (cytosol)
   MetaNetX MNXR95665

6. 2-amino-4-hydroxy-6-(D-erythro-1,2,3-trihydroxypropyl)-7,8-dihydropteridine glycolaldehyde-lyase, EC 4.1.2.25
   Dihydroneopterin -> Glycolaldehyde + 6-hydroxymethyl dihydropterin  (cytosol)
   MetaNetX MNXR97415

7. 2-amino-4-hydroxy-6-hydroxymethyl-7,8-dihydropteridine:4-aminobenzoate 2-amino-4-hydroxydihydropteridine-6-methenyltransferase, EC 2.5.1.15
   ABEE + 6-hydroxymethyl dihydropterin -> H2O + Dihydropteroate  (cytosol)
   Genes: HFBJIN_01225
   MetaNetX MNXR107926

8. 7,8-dihydropteroate:L-glutamate ligase (ADP-forming), EC 6.3.2.12
   ATP + L-Glutamate + Dihydropteroate -> Phosphate + H+ + ADP + Dihydrofolate  (cytosol)
   Genes: HFBJIN_09220
   MetaNetX MNXR97403

9. 5,6,7,8-Tetrahydrofolate:NAD+ oxidoreductase, EC 1.5.1.3, 1.5.1.4
   NAD + Tetrahydrofolate <-> H+ + NADH + Dihydrofolate  (cytosol)
   Genes: HFBJIN_04165 or HFBJIN_23040 or HFBJIN_23890 or HFBJIN_24485 or HFBJIN_25490 or HFBJIN_25520 or HFBJIN_25625
   KEGG R00936; MetaNetX MNXR97402

10. 5,6,7,8-Tetrahydrofolate:NADP+ oxidoreductase, EC 1.5.1.3, 1.5.1.4
   NADP + Tetrahydrofolate <-> H+ + NADPH + Dihydrofolate  (cytosol)
   Genes: HFBJIN_04165 or HFBJIN_23040 or HFBJIN_23890 or HFBJIN_24485 or HFBJIN_25490 or HFBJIN_25520 or HFBJIN_25625
   KEGG R00939; MetaNetX MNXR97401

11. Dihydrofolate:NAD+ oxidoreductase, EC 1.5.1.3, 1.5.1.4
   NAD + Dihydrofolate <-> H+ + NADH + Folate  (cytosol)
   Genes: HFBJIN_04165 or HFBJIN_23040 or HFBJIN_23890 or HFBJIN_24485 or HFBJIN_25490 or HFBJIN_25520 or HFBJIN_25625
   KEGG R02235; MetaNetX MNXR97399

12. Dihydrofolate:NADP+ oxidoreductase, EC 1.5.1.3, 1.5.1.4
   H+ + NADPH + Folate -> NADP + Dihydrofolate  (cytosol)
   Genes: HFBJIN_04165 or HFBJIN_23040 or HFBJIN_23890 or HFBJIN_24485 or HFBJIN_25490 or HFBJIN_25520 or HFBJIN_25625
   KEGG R02236; MetaNetX MNXR97400

13. 5,6,7,8-tetrahydrofolate:NADP+ oxidoreductase, EC 1.5.1.3, 1.5.1.4
   2 H+ + 2 NADPH + Folate -> 2 NADP + Tetrahydrofolate  (cytosol)
   Genes: HFBJIN_04165 or HFBJIN_23040 or HFBJIN_23890 or HFBJIN_24485 or HFBJIN_25490 or HFBJIN_25520 or HFBJIN_25625
   KEGG R00940; MetaNetX MNXR104810

14. 5,6,7,8-Tetrahydrofolate:NAD+ oxidoreductase, EC 1.5.1.3, 1.5.1.4
   2 H+ + 2 NADH + Folate -> 2 NAD + Tetrahydrofolate  (cytosol)
   Genes: HFBJIN_04165 or HFBJIN_23040 or HFBJIN_23890 or HFBJIN_24485 or HFBJIN_25490 or HFBJIN_25520 or HFBJIN_25625
   KEGG R00937; MetaNetX MNXR104809

15. GTP 8,9-hydrolase, EC 3.5.4.16
   H2O + GTP -> H+ + Formamidopyrimidine nucleoside triphosphate  (cytosol)
   Genes: HFBJIN_13255
   MetaNetX MNXR105308

16. Glycerone phosphate phosphohydrolase (alkaline optimum), EC 3.1.3.1
   H2O + Glycerone-phosphate -> Phosphate + Glycerone  (cytosol)
   KEGG R01010; MetaNetX MNXR95764

17. 10-Formyltetrahydrofolate:L-glutamate ligase (ADP-forming), EC 6.3.2.12
   ATP + L-Glutamate + 10-Formyltetrahydrofolate -> Phosphate + H+ + ADP + 10-Formyl-THF-L-glutamate  (cytosol)
   Genes: HFBJIN_09220
   MetaNetX MNXR107108

18. thiamin monophosphate phosphohydrolase, EC 3.1.3.1
   H2O + Thiamine phosphate -> Phosphate + Thiamin  (cytosol)
   KEGG R02135; MetaNetX MNXR104823

19. 4-Nitrophenyl phosphate phosphohydrolase, EC 3.1.3.1
   H2O + 4-Nitrophenyl phosphate -> Phosphate + PNP  (cytosol)
   KEGG R03024; MetaNetX MNXR107896

20. 2-amino-4-hydroxy-6-hydroxymethyl-7,8-dihydropteridine-diphosphate:4-aminobenzoate 2-amino-4-hydroxydihydropteridine-6-methenyltransferase, EC 2.5.1.15
   ABEE + 2-Amino-4-hydroxy-6-hydroxymethyl-7-8-dihydropteridinediphosphate -> PPi + H+ + Dihydropteroate  (cytosol)
   Genes: HFBJIN_01225
   MetaNetX MNXR97439

21. alkaline phosphatase, EC 3.1.3.1
   H2O + ethylphosphate -> Phosphate + Ethanol  (cytosol)

Genes: HFBJIN_13255, HFBJIN_04165, HFBJIN_23040, HFBJIN_23890, HFBJIN_24485, HFBJIN_25490, HFBJIN_25520, HFBJIN_25625, HFBJIN_09220, HFBJIN_01225

Subsystem: FOLATE-SYN-GS1